(95) Transporter- Organic acids in an organism or community that the file does not name
Subsystem of Model Exported from COBRA Toolbox (Porthmeus/MeMoMe), a genome-scale metabolic model of an organism or community that the file does not name. It holds 11 reactions.

- H+ [extracellular space] + L-Lactate [extracellular space] <-> H+ [cytosol] + L-Lactate [cytosol]. L-lactate reversible transport via proton symport, no gene assigned.
- H+ [extracellular space] + D-Lactate [extracellular space] <-> H+ [cytosol] + D-Lactate [cytosol]. D-lactate transport via proton symport, no gene assigned.
- H+ [extracellular space] + 2-Oxoglutarate [extracellular space] <-> H+ [cytosol] + 2-Oxoglutarate [cytosol]. akg transport, no gene assigned.
- H+ [extracellular space] + Pyruvate [extracellular space] <-> H+ [cytosol] + Pyruvate [cytosol]. pyruvate transport, no gene assigned.
- H+ [cytosol] + Acetate [cytosol] -> H+ [extracellular space] + Acetate [extracellular space]. acetate transport in/out via proton symport (EC 2.A.1.13.-), no gene assigned. GF.2.5.1.16.spermidine
- Formate [cytosol] + H+ [extracellular space] <-> H+ [cytosol] + Formate [extracellular space]. formate transport out via proton antiport, no gene assigned.
- H+ [extracellular space] + Propionate [extracellular space] <-> H+ [cytosol] + Propionate [cytosol]. propionate transp or t in via proton symp or t (EC 2.A.20.-.-), no gene assigned.
- H+ [extracellular space] + Butyrate [extracellular space] <-> H+ [cytosol] + Butyrate [cytosol]. butanoate transport in via proton symport, no gene assigned.
- H+ [extracellular space] + L-Malate [extracellular space] <-> H+ [cytosol] + L-Malate [cytosol]. L-malate transport in via proton symport (EC 2.A.56.-.-), no gene assigned. KEGG.4.1.1.3.pyr
- H+ [extracellular space] + Fumarate [extracellular space] <-> H+ [cytosol] + Fumarate [cytosol]. fumarate transport in/out via proton symport (EC 2.A.56.-.-), no gene assigned. KEGG.6.4.1.1.pyr
- H+ [extracellular space] + Succinate [extracellular space] <-> H+ [cytosol] + Succinate [cytosol]. succinate transporter in/out via proton symport (EC 2.A.56.-.-), no gene assigned.